Cardiolipin Biosynthesis CL(10:0/13:0/16:0/i-21:0) (SMP0177060, PW178752)

Organism: Homo sapiens
Category: Metabolite Pathway / Metabolic

Description
Cardiolipin (CL) is an important component of the inner mitochondrial membrane where it constitutes about 20% of the total lipid composition. It is essential for the optimal function of numerous enzymes that are involved in mitochondrial energy metabolism (Wikipedia). Cardiolipin biosynthesis occurs mainly in the mitochondria, but there also exists an alternative synthesis route for CDP-diacylglycerol that takes place in the endoplasmic reticulum. This second route may supplement this pathway. All membrane-localized enzymes are coloured dark green in the image. First, dihydroxyacetone phosphate (or glycerone phosphate) from glycolysis is used by the cytosolic enzyme glycerol-3-phosphate dehydrogenase [NAD(+)] to synthesize sn-glycerol 3-phosphate. Second, the mitochondrial outer membrane enzyme glycerol-3-phosphate acyltransferase esterifies an acyl-group to the sn-1 position of sn-glycerol 3-phosphate to form 1-acyl-sn-glycerol 3-phosphate (lysophosphatidic acid or LPA). Third, the enzyme 1-acyl-sn-glycerol-3-phosphate acyltransferase converts LPA into phosphatidic acid (PA or 1,2-diacyl-sn-glycerol 3-phosphate) by esterifying an acyl-group to the sn-2 position of the glycerol backbone. PA is then transferred to the inner mitochondrial membrane to continue cardiolipin synthesis. Fourth, magnesium-dependent phosphatidate cytidylyltransferase catalyzes the conversion of PA into CDP-diacylglycerol. Fifth, CDP-diacylglycerol--glycerol-3-phosphate 3-phosphatidyltransferase synthesizes phosphatidylglycerophosphate (PGP). Sixth, phosphatidylglycerophosphatase and protein-tyrosine phosphatase dephosphorylates PGP to form phosphatidylglycerol (PG). Last, cardiolipin synthase catalyzes the synthesis of cardiolipin by transferring a phosphatidyl group from a second CDP-diacylglycerol to PG. It requires a divalent metal cation cofactor.

Reactions among these elements
1. Dihydroxyacetone phosphate + NADH => Glycerol 3-phosphate + NAD; enzyme: Glycerol-3-phosphate dehydrogenase [NAD(+)], cytoplasmic (GPD1)
2. Decanoyl-CoA + Glycerol 3-phosphate => Coenzyme A + LysoPA(10:0/0:0); enzyme: Glycerol-3-phosphate acyltransferase (GPAM), glycerol-3-phosphate acyltransferase
3. LysoPA(10:0/0:0) + Tridecanoyl-CoA => Coenzyme A + PA(10:0/13:0); enzyme: 1-Acyl-sn-glycerol-3-phosphate acyltransferase epsilon

Proteins
Glycerol-3-phosphate dehydrogenase [NAD(+)], cytoplasmic (GPD1, P21695); 1-Acyl-sn-glycerol-3-phosphate acyltransferase epsilon (AGPAT5, Q9NUQ2); Phosphatidate cytidylyltransferase 2 (CDS2, O95674); CDP-diacylglycerol--glycerol-3-phosphate 3-phosphatidyltransferase, mitochondrial (PGS1, Q32NB8); Phosphatidylglycerophosphatase and protein-tyrosine phosphatase 1 (PTPMT1, Q8WUK0); Cardiolipin synthase (CRLS1, Q9UJA2); Glycerol-3-phosphate acyltransferase

Genes in the diagram
GPAM

Metabolites
Coenzyme A; Cytidine monophosphate; Cytidine triphosphate; Decanoyl-CoA; Dihydroxyacetone phosphate; Glycerol 3-phosphate; Hydrogen Ion; LysoPA(10:0/0:0); NAD; NADH; PA(10:0/13:0); PG(16:0/16:0); Phosphate; Pyrophosphate; Tridecanoyl-CoA; Water

References
PMID 16678169, PMID 21173190, PMID 22409430, PMID 18238778, PMID 16460752, PMID 24549054, PMID 7772607, PMID 14702039, PMID 17974005